Cysteine and methionine metabolism in Treponema pallidum subsp. pertenue (strain Gauthier)
Subsystem of Path2Models BMID000000140778, a genome-scale metabolic model of Treponema pallidum subsp. pertenue (strain Gauthier). It holds 3 reactions and 2 genes.
The model assigns no subsystems; reactions are grouped by the KEGG pathway of their KEGG reaction, so a group may be only a fragment of its pathway. Arrows are two-way because the pipeline did not curate directions.

1. Methylthioadenosine methylthioribohydrolase, EC 3.2.2.16, 3.2.2.9
   adenine + 5-S-methyl-5-thio-alpha-D-ribofuranose ⇌ 5'-S-methyl-5'-thioadenosine + H2O  (intracellular)
   Genes: TPEGAU_0170

2. ATP:L-methionine S-adenosyltransferase, EC 2.5.1.6
   H2O + ATP + L-methionine zwitterion ⇌ diphosphate(3-) + S-adenosyl-L-methionine + phosphate  (intracellular)
   Genes: TPEGAU_0794

3. S-Adenosyl-L-homocysteine homocysteinylribohydrolase, EC 3.2.2.9
   adenine + S-(5-deoxy-D-ribos-5-yl)-L-homocysteine zwitterion ⇌ S-adenosyl-L-homocysteine + H2O  (intracellular)
   Genes: TPEGAU_0170

Genes: TPEGAU_0170, TPEGAU_0794